Cardiolipin Biosynthesis CL(14:0(3-OH)/19:iso/14:0(3-OH)/19:iso) (SMP0668886)

Organism: Escherichia coli (strain K12)
Category: Metabolite Pathway / Metabolic
Propagated by homology from SMP0631204

Description:
Phospholipids are membrane components in E. coli. The major phospholipids of E. coli are phosphatidylethanolamine, phosphatidylglycerol, and cardiolipin. All phospholipids contain sn-glycerol-3-phosphate esterified with fatty acids at the sn-1 and sn-2 positions. The reaction starts from a glycerone phosphate (dihydroxyacetone phosphate) produced in glycolysis. The glycerone phosphate is transformed into an sn-glycerol 3-phosphate (glycerol 3 phosphate) by NADPH-driven glycerol-3-phosphate dehydrogenase. sn-Glycerol 3-phosphate is transformed to a 1-acyl-sn-glycerol 3-phosphate (lysophosphatidic acid). This can be achieved by an sn-glycerol-3-phosphate acyltransferase that interacts either with a long-chain acyl-CoA or with an acyl-[acp]. The 1-acyl-sn-glycerol 3-phosphate is transformed into a 1,2-diacyl-sn-glycerol 3-phosphate (phosphatidic acid) through a 1-acylglycerol-3-phosphate O-acyltransferase. This compound is then converted into a CPD-diacylglycerol through a CTP phosphatidate cytididyltransferase. CPD-diacylglycerol can be transformed either into an L-1-phosphatidylserine or an L-1-phosphatidylglycerol-phosphate through a phosphatidylserine synthase or a phosphatidylglycerophosphate synthase, respectively. The L-1-phosphatidylserine transforms into L-1-phosphatidylethanolamine through a phosphatidylserine decarboxylase. On the other hand, L-1-phosphatidylglycerol-phosphate gets transformed into an L-1-phosphatidyl-glycerol through a phosphatidylglycerophosphatase. These 2 products combine to produce a cardiolipin and an ethanolamine. The L-1 phosphatidyl-glycerol can also interact with cardiolipin synthase resulting in a glycerol and a cardiolipin.

References:
PMID 8905232, PMID 9278503, PMID 16738553, PMID 3003065, PMID 8195097, PMID 9097040, PMID 2846510